# Nucleotide metabolism - Acidisarcina polymorpha
KEGG pathway abas01232
Organism: Acidisarcina polymorpha (Prokaryotes > Bacteria > Acidobacteriota > Acidisarcina)
Genes are placed on KEGG's reference pathway by orthology. The organism may not use every step.
Class: Pathway map

## Guanine ribonucleotide biosynthesis, IMP => GDP,GTP (module M00050, complete in this genome)
1) IMP => Xanthosine 5'-phosphate. IMP + NAD+ + H2O <=> Xanthosine 5'-phosphate + NADH + H+ (R01130, EC 1.1.1.205). Catalysed by IMP dehydrogenase: ACPOL_4953.
2) Xanthosine 5'-phosphate => GMP. ATP + Xanthosine 5'-phosphate + Ammonia <=> AMP + Diphosphate + GMP (R01230, EC 6.3.5.2). Catalysed by GMP synthase (glutamine-hydrolysing): ACPOL_0023. Alternatively: ATP + Xanthosine 5'-phosphate + L-Glutamine + H2O <=> AMP + Diphosphate + GMP + L-Glutamate (R01231, EC 6.3.5.2). Catalysed by GMP synthase (glutamine-hydrolysing): ACPOL_0023.
3) GMP <=> GDP. ATP + GMP <=> ADP + GDP (R00332, EC 2.7.4.8). Catalysed by guanylate kinase: ACPOL_2437.
4) GDP <=> GTP. ATP + GDP <=> ADP + GTP (R00330, EC 2.7.4.6). Catalysed by nucleoside-diphosphate kinase: ACPOL_3805.

## Pyrimidine ribonucleotide biosynthesis, UMP => UDP/UTP,CDP/CTP (module M00052, complete in this genome)
1) UMP <=> UDP. ATP + UMP <=> ADP + UDP (R00158, EC 2.7.4.22). Catalysed by uridylate kinase: ACPOL_3857.
2) UDP <=> UTP. ATP + UDP <=> ADP + UTP (R00156, EC 2.7.4.6). Catalysed by nucleoside-diphosphate kinase: ACPOL_3805.
3) UTP => CTP. ATP + UTP + Ammonia <=> ADP + Orthophosphate + CTP (R00571, EC 6.3.4.2). Catalysed by CTP synthase: ACPOL_4180. Alternatively: ATP + UTP + L-Glutamine + H2O <=> ADP + Orthophosphate + CTP + L-Glutamate (R00573, EC 6.3.4.2). Catalysed by CTP synthase: ACPOL_4180.
4) CTP <=> CDP. ATP + CDP <=> ADP + CTP (R00570, EC 2.7.4.6). Catalysed by nucleoside-diphosphate kinase: ACPOL_3805.

## Adenine ribonucleotide biosynthesis, IMP => ADP,ATP (module M00049, complete in this genome)
1) IMP => N6-(1,2-Dicarboxyethyl)-AMP. GTP + IMP + L-Aspartate <=> GDP + Orthophosphate + N6-(1,2-Dicarboxyethyl)-AMP (R01135, EC 6.3.4.4). Catalysed by adenylosuccinate synthase: ACPOL_3933.
2) N6-(1,2-Dicarboxyethyl)-AMP => AMP. N6-(1,2-Dicarboxyethyl)-AMP <=> Fumarate + AMP (R01083, EC 4.3.2.2). Catalysed by adenylosuccinate lyase: ACPOL_0153.
3) AMP <=> ADP. ATP + AMP <=> 2 ADP (R00127, EC 2.7.4.3). Catalysed by adenylate kinase: ACPOL_4941.
4) ADP <=> ATP. ATP + NDP <=> ADP + Nucleoside triphosphate (R00331, EC 2.7.4.6). Catalysed by nucleoside-diphosphate kinase: ACPOL_3805.

## Deoxyribonucleotide biosynthesis, ADP/GDP/CDP/UDP => dATP/dGTP/dCTP/dUTP (module M00053, partly present)
1) ADP => dADP. dADP + Thioredoxin disulfide + H2O <=> Thioredoxin + ADP (R02017, EC 1.17.4.1). Catalysed by ribonucleoside-diphosphate reductase alpha chain: ACPOL_2144.
2) dADP <=> dATP. ATP + dADP <=> ADP + dATP (R01137, EC 2.7.4.6). Catalysed by nucleoside-diphosphate kinase: ACPOL_3805.
3) New starting compound: GDP => dGDP. dGDP + Thioredoxin disulfide + H2O <=> GDP + Thioredoxin (R02019, EC 1.17.4.1). Catalysed by ribonucleoside-diphosphate reductase alpha chain: ACPOL_2144.
4) dGDP <=> dGTP. ATP + dGDP <=> ADP + dGTP (R01857, EC 2.7.4.6). Catalysed by nucleoside-diphosphate kinase: ACPOL_3805.
5) New starting compound: CDP => dCDP. dCDP + Thioredoxin disulfide + H2O <=> Thioredoxin + CDP (R02024, EC 1.17.4.1). Catalysed by ribonucleoside-diphosphate reductase alpha chain: ACPOL_2144.
6) dCDP <=> dCTP. ATP + dCDP <=> ADP + dCTP (R02326, EC 2.7.4.6). Catalysed by nucleoside-diphosphate kinase: ACPOL_3805.
7) New starting compound: UDP <=> dUDP. dUDP + Thioredoxin disulfide + H2O <=> Thioredoxin + UDP (R02018, EC 1.17.4.1). Catalysed by ribonucleoside-diphosphate reductase alpha chain: ACPOL_2144.
8) dUDP <=> dUTP. ATP + dUDP <=> ADP + dUTP (R02331, EC 2.7.4.6). Catalysed by nucleoside-diphosphate kinase: ACPOL_3805.

## Pyrimidine deoxyribonucleotide biosynthesis, UDP => dTTP (module M00938, partly present)
1) UDP <=> dUDP. Reaction R02018 (ACPOL_2144), as in step 7 of module M00053.
2) dUDP <=> dUTP. Reaction R02331 (ACPOL_3805), as in step 8 of module M00053.
3) dUTP => dUMP. dUTP + H2O <=> dUMP + Diphosphate (R02100, EC 3.6.1.23). Catalysed by dUTP diphosphatase: ACPOL_1132.
4) dUMP => dTMP. Reaction R02101 or R06613. No gene is listed for this step.
5) dTMP => dTDP. ATP + dTMP <=> ADP + dTDP (R02094, EC 2.7.4.9). Catalysed by dTMP kinase: ACPOL_3271.
6) dTDP <=> dTTP. ATP + dTDP <=> ADP + dTTP (R02093, EC 2.7.4.6). Catalysed by nucleoside-diphosphate kinase: ACPOL_3805.

## Further reactions
  Adenosine => Inosine. Adenosine + H2O <=> Inosine + Ammonia (R01560, EC 3.5.4.4). Catalysed by adenosine deaminase: ACPOL_0488; purine-nucleoside/S-methyl-5'-thioadenosine phosphorylase / adenosine deaminase: ACPOL_1746.
  Inosine <=> Hypoxanthine. Inosine + Orthophosphate <=> Hypoxanthine + alpha-D-Ribose 1-phosphate (R01863, EC 2.4.2.1). Catalysed by purine-nucleoside phosphorylase: ACPOL_5202; purine-nucleoside/S-methyl-5'-thioadenosine phosphorylase / adenosine deaminase: ACPOL_1746.
  Hypoxanthine => Xanthine. Hypoxanthine + NAD+ + H2O <=> Xanthine + NADH + H+ (R01768, EC 1.17.1.4). Catalysed by xanthine dehydrogenase YagR molybdenum-binding subunit: ACPOL_0908, ACPOL_1869, ACPOL_4487, ACPOL_6394, ACPOL_6577; xanthine dehydrogenase YagS FAD-binding subunit: ACPOL_1870, ACPOL_4486, ACPOL_6220, ACPOL_6395, ACPOL_6576; xanthine dehydrogenase YagT iron-sulfur-binding subunit: ACPOL_0912, ACPOL_1871, ACPOL_4485, ACPOL_6396, ACPOL_6575.
  Guanosine <=> Guanine. Guanosine + Orthophosphate <=> Guanine + alpha-D-Ribose 1-phosphate (R02147, EC 2.4.2.1). Catalysed by purine-nucleoside phosphorylase: ACPOL_5202; purine-nucleoside/S-methyl-5'-thioadenosine phosphorylase / adenosine deaminase: ACPOL_1746.
  Adenine <=> AMP. AMP + Diphosphate <=> Adenine + 5-Phospho-alpha-D-ribose 1-diphosphate (R00190, EC 2.4.2.7). Catalysed by adenine phosphoribosyltransferase: ACPOL_4189.
  Hypoxanthine => IMP. IMP + Diphosphate <=> Hypoxanthine + 5-Phospho-alpha-D-ribose 1-diphosphate (R01132, EC 2.4.2.8). Catalysed by hypoxanthine phosphoribosyltransferase: ACPOL_5183.
  dGTP => Deoxyguanosine. dGTP + H2O <=> Deoxyguanosine + Triphosphate (R01856, EC 3.1.5.1). Catalysed by dGTPase: ACPOL_2450.
  Deoxyguanosine <=> Guanine. Deoxyguanosine + Orthophosphate <=> Guanine + 2-Deoxy-D-ribose 1-phosphate (R01969, EC 2.4.2.1). Catalysed by purine-nucleoside phosphorylase: ACPOL_5202.
  Guanine => GMP. GMP + Diphosphate <=> Guanine + 5-Phospho-alpha-D-ribose 1-diphosphate (R01229, EC 2.4.2.8). Catalysed by hypoxanthine phosphoribosyltransferase: ACPOL_5183.
  dGMP <=> dGDP. ATP + dGMP <=> ADP + dGDP (R02090, EC 2.7.4.8). Catalysed by guanylate kinase: ACPOL_2437.
  Cytosine => Uracil. Cytosine + H2O <=> Uracil + Ammonia (R00974, EC 3.5.4.1). Catalysed by cytosine/creatinine deaminase: ACPOL_2460.
  Uracil => UMP. UMP + Diphosphate <=> Uracil + 5-Phospho-alpha-D-ribose 1-diphosphate (R00966, EC 2.4.2.9). Catalysed by pyrimidine operon attenuation protein / uracil phosphoribosyltransferase: ACPOL_2088.
  CMP <=> CDP. ATP + CMP <=> ADP + CDP (R00512, EC 2.7.4.25). Catalysed by CMP/dCMP kinase: ACPOL_4392.
  Cytidine => Uridine. Cytidine + H2O <=> Uridine + Ammonia (R01878, EC 3.5.4.5). Catalysed by cytidine deaminase: ACPOL_5393.
  dUMP => dUDP. ATP + dUMP <=> ADP + dUDP (R02098, EC 2.7.4.9). Catalysed by dTMP kinase: ACPOL_3271.
  dCMP <=> dCDP. ATP + dCMP <=> ADP + dCDP (R01665, EC 2.7.4.25). Catalysed by CMP/dCMP kinase: ACPOL_4392.
  Deoxycytidine => Deoxyuridine. Deoxycytidine + H2O <=> Deoxyuridine + Ammonia (R02485, EC 3.5.4.5). Catalysed by cytidine deaminase: ACPOL_5393.
  dCTP => dUTP. dCTP + H2O <=> dUTP + Ammonia (R02325, EC 3.5.4.13). Catalysed by dCTP deaminase: ACPOL_2429.
  Thymidine <=> Thymine. Thymidine + Orthophosphate <=> Thymine + 2-Deoxy-D-ribose 1-phosphate (R01570, EC 2.4.2.4). Catalysed by thymidine phosphorylase: ACPOL_5392.
  dTTP => dTMP. dTTP + H2O <=> dTMP + Diphosphate (R11323, EC 3.6.1.9, 3.6.1.-). Catalysed by nucleoside triphosphate diphosphatase: ACPOL_5466; nucleoside triphosphate pyrophosphatase: ACPOL_3922.
  Adenosine <=> Adenine. Adenosine + Orthophosphate <=> Adenine + alpha-D-Ribose 1-phosphate (R01561, EC 2.4.2.1). Catalysed by purine-nucleoside phosphorylase: ACPOL_5202; purine-nucleoside/S-methyl-5'-thioadenosine phosphorylase / adenosine deaminase: ACPOL_1746.
  Xanthine => Xanthosine 5'-phosphate. Xanthosine 5'-phosphate + Diphosphate <=> Xanthine + 5-Phospho-alpha-D-ribose 1-diphosphate (R02142, EC 2.4.2.8). Catalysed by hypoxanthine phosphoribosyltransferase: ACPOL_5183.
  Xanthosine <=> Xanthine. Xanthosine + Orthophosphate <=> Xanthine + alpha-D-Ribose 1-phosphate (R02297, EC 2.4.2.1). Catalysed by purine-nucleoside phosphorylase: ACPOL_5202.
  ATP => AMP. ATP + H2O <=> AMP + Diphosphate (R00087, EC 3.6.1.9). Catalysed by nucleoside triphosphate diphosphatase: ACPOL_5466.
  GTP => GMP. GTP + H2O <=> GMP + Diphosphate (R00426, EC 3.6.1.9). Catalysed by nucleoside triphosphate diphosphatase: ACPOL_5466.
  UTP => UMP. UTP + H2O <=> UMP + Diphosphate (R00662, EC 3.6.1.9, 3.6.1.-). Catalysed by nucleoside triphosphate diphosphatase: ACPOL_5466; nucleoside triphosphate pyrophosphatase: ACPOL_3922.
  CTP => CMP. CTP + H2O <=> CMP + Diphosphate (R00515, EC 3.6.1.9, 3.6.1.-). Catalysed by nucleoside triphosphate diphosphatase: ACPOL_5466; nucleoside triphosphate pyrophosphatase: ACPOL_3922.
  XTP => Xanthosine 5'-phosphate. XTP + H2O <=> Xanthosine 5'-phosphate + Diphosphate (R02720, EC 3.6.1.66). Catalysed by XTP/dITP diphosphohydrolase: ACPOL_6013.
  dIDP <=> dITP. ATP + dIDP <=> ADP + dITP (R03530, EC 2.7.4.6). Catalysed by nucleoside-diphosphate kinase: ACPOL_3805.
  dITP => 2'-Deoxyinosine 5'-phosphate. dITP + H2O <=> 2'-Deoxyinosine 5'-phosphate + Diphosphate (R03531, EC 3.6.1.66). Catalysed by XTP/dITP diphosphohydrolase: ACPOL_6013.
  Deoxyinosine <=> Hypoxanthine. Deoxyinosine + Orthophosphate <=> Hypoxanthine + 2-Deoxy-D-ribose 1-phosphate (R02748, EC 2.4.2.1). Catalysed by purine-nucleoside phosphorylase: ACPOL_5202.
  IDP <=> ITP. ATP + IDP <=> ADP + ITP (R00722, EC 2.7.4.6). Catalysed by nucleoside-diphosphate kinase: ACPOL_3805.
  dAMP <=> dADP. ATP + dAMP <=> ADP + dADP (R01547, EC 2.7.4.3). Catalysed by adenylate kinase: ACPOL_4941.
  Deoxyadenosine => Deoxyinosine. Deoxyadenosine + H2O <=> Deoxyinosine + Ammonia (R02556, EC 3.5.4.4). Catalysed by adenosine deaminase: ACPOL_0488.
  Deoxyadenosine <=> Adenine. Deoxyadenosine + Orthophosphate <=> Adenine + 2-Deoxy-D-ribose 1-phosphate (R02557, EC 2.4.2.1). Catalysed by purine-nucleoside phosphorylase: ACPOL_5202.

## Modules complete in this genome
  Adenine ribonucleotide biosynthesis, IMP => ADP,ATP (M00049)
  Guanine ribonucleotide biosynthesis, IMP => GDP,GTP (M00050)
  Pyrimidine ribonucleotide biosynthesis, UMP => UDP/UTP,CDP/CTP (M00052)
